AGORA2 Helicobacter pylori P12: Sulfur metabolism
Organism: Helicobacter pylori P12
5 reactions and 8 genes.
Reactions are grouped by the subsystem they have in other AGORA2 strains.

reaction | equation | compartment | EC | gene rule | PMID
S-Alkyl-L-cysteine S-oxide alkyl-sulfenate-lyase | S-Alkyl-L-cysteine S-oxide ⇌ 2-aminoacrylic acid + Alkyl sulfenate | cytoplasm | - | WP_001242815.1 | -
thiol-containing-reductant:hydroperoxide oxidoreductase | 2 Aryl thiol + Hydroperoxide ⇌ Water + alcohol + Oxidized thiol-containing reductant (R-S-S-R) | cytoplasm | - | WP_000412942.1 | -
2-mercaptoethanesulfonate,acetoacetate:NADP+ oxidoreductase | Acetoacetate + Coenzyme M + Nicotinamide adenine dinucleotide phosphate ⇌ Carbon dioxide + Nicotinamide adenine dinucleotide phosphate - reduced + 2-(2-Oxopropylthio)ethanesulfonate | cytoplasm | - | WP_000564429.1 | -
Thioredoxin reductase (EC 1.8.1.9) | proton + Nicotinamide adenine dinucleotide phosphate - reduced + Oxidized thioredoxin ⇌ Nicotinamide adenine dinucleotide phosphate + Reduced thioredoxin | cytoplasm | 1.8.1.9 | HPP12_RS04230 | -
Thiosulfate thiol sulfurtransferase | 2 Reduced glutathione + thiosulfate(2-) ⇌ Oxidized glutathione + Hydrogen sulfide + Sulfite | cytoplasm | - | WP_001147653.1 or HPP12_RS01150 or HPP12_RS01145 or HPP12_RS05160 | -